One subsystem of 2014_06_19_bad_fd_off (marichards/methanococcus), a genome-scale metabolic model of an organism or community that the file does not name: 9 reactions and 6 genes.
The model file names no subsystems; reactions are grouped by the subsystem or pathway that their identifiers have in BiGG, VMH, KEGG or MetaCyc, so a group may be only a fragment of its pathway.

reaction | equation | compartment | EC | gene rule | PMID
L-aspartate:NADP+ oxidoreductase (deaminating) | NADP + L-Aspartate => 2 H + NADPH + Iminoaspartate | cytosol | 1.4.1.21 | mmp0737 | -
quinolinate synthase | Iminoaspartate + Glycerone-phosphate => H + 2 H2O + Phosphate + Quinolinate | cytosol | 2.5.1.72 | mmp1242 | -
Nicotinate-nucleotide:pyrophosphate phosphoribosyltransferase | 2 H + Quinolinate + PRPP => CO2 + PPi + Nicotinate_ribonucleotide | cytosol | 2.4.2.19 | mmp0877 | -
ATP:nicotinamide-nucleotide adenylyltransferase | ATP + Nicotinate_ribonucleotide => PPi + Deamido-NAD | cytosol | 2.7.7.1, 2.7.7.18 | - | -
Deamino-NAD+:ammonia ligase (AMP-forming) | ATP + NH3 + Deamido-NAD => NAD + PPi + AMP | cytosol | 6.3.1.5, 6.3.5.1 | mmp1349 | -
L-aspartate:NAD+ oxidoreductase (deaminating) | NAD + L-Aspartate => 2 H + NADH + Iminoaspartate | cytosol | 1.4.1.21 | mmp0737 | -
ATP:nicotinamide-nucleotide adenylyltransferase | ATP + Nicotinamide_ribonucleotide <=> NAD + PPi | cytosol | 2.7.7.1, 2.7.7.18 | mmp1578 | -
ATP:NAD+ 2'-phosphotransferase | NAD + ATP <=> NADP + ADP | cytosol | 2.7.1.23 | mmp1489 | -
Nicotinate D-ribonucleotide:pyrophosphate phosphoribosyltransferase | H + Niacin + PRPP => PPi + Nicotinate_ribonucleotide | cytosol | 2.4.2.11 | - | -

Subsystem: Nicotinate and nicotinamide metabolism